One subsystem of AGORA2 Cutibacterium acnes HL059PA1, a genome-scale metabolic model of Cutibacterium acnes HL059PA1, version 2.01: 30 reactions and 31 genes.

- chorismate + L-glutamine → 4-amino-4-deoxychorismate + L-glutamate in the cytosol. 4-amino-4-deoxychorismate synthase (EC 2.6.1.85), encoded by 765091.3.2105_21_22.peg or 765091.3.2105_21_22.peg.
- 4-amino-4-deoxychorismate → 4-Aminobenzoate + H+ + Pyruvate in the cytosol. 4-aminobenzoate synthase (EC 4.1.3.38), encoded by 765091.3.94.peg.
- 2-Amino-4-hydroxy-6-hydroxymethyl-7,8-dihydropteridine + 4-Aminobenzoate → Dihydropteroate + H2O in the cytosol. dihydropteroate synthase (EC 2.5.1.15), encoded by (HMPREF9589_RS03000 or WP_002517047.1) or WP_002516846.1.
- ATP + Dihydropteroate + L-glutamate → ADP + 7,8-Dihydrofolate + H+ + phosphate in the cytosol. dihydrofolate synthase (EC 6.3.2.12), encoded by 765091.3.1282_11_19.peg.
- 7,8-Dihydrofolate + NADP+ ⇌ Folate + NADPH in the cytosol. dihydrofolate reductase (EC 1.5.1.3), encoded by HMPREF9589_RS00030.
- 7,8-Dihydrofolate + H+ + NADPH ⇌ NADP+ + 5,6,7,8-Tetrahydrofolate in the cytosol. Dihydrofolate Reductase (EC 1.5.1.3), encoded by 765091.3.2395_12.peg.
- 5-formyltetrahydrofolate(2-) + L-glutamate ⇌ H+ + N-Formyl-L-glutamate + 5,6,7,8-Tetrahydrofolate in the cytosol. 5-Formyltetrahydrofolate:L-glutamate N-formiminotransferase, encoded by WP_002517988.1 or HMPREF9589_RS0111340.
- ATP + L-glutamate + 5,6,7,8-Tetrahydrofolate → ADP + H+ + phosphate + Tetrahydrofolyl-[Glu](2) in the cytosol. TetrahydrofolateL-glutamate gamma-ligase (ADP-forming) (EC 6.3.2.17), encoded by 765091.3.1282_11_19.peg.
- ATP + Formate + 5,6,7,8-Tetrahydrofolate → 10-Formyltetrahydrofolate + ADP + phosphate in the cytosol. Formate-Tetrahydrofolate Ligase (EC 6.3.2.17), encoded by HMPREF9589_RS04070 or WP_032496461.1.
- 10-Formyltetrahydrofolate + ATP + 4 L-glutamate → 10-formyltetrahydrofolate-[Glu](5) + ADP + 3 H2O + H+ + phosphate in the cytosol. Folylpolyglutamate Synthetase (10Fthf) (EC 6.3.2.17), encoded by HMPREF9589_RS05165 and HMPREF9589_RS05165.
- 10-Formyltetrahydrofolate + H2O → Formate + H+ + 5,6,7,8-Tetrahydrofolate in the cytosol. formyltetrahydrofolate deformylase (EC 3.5.1.10), encoded by WP_002516034.1 or HMPREF9589_RS00350.
- 5-Formiminotetrahydrofolate + L-glutamate ⇌ N-Formimidoyl-L-glutamate + H+ + 5,6,7,8-Tetrahydrofolate in the cytosol. Glutamate formiminotransferase (EC 2.1.2.5) @ Glutamate formyltransferase, encoded by HMPREF9589_RS0111340 or WP_002517988.1.
- Glycine + NAD+ + 5,6,7,8-Tetrahydrofolate → CO2 + 5,10-Methylenetetrahydrofolate + NADH + Ammonium in the cytosol. Glycine Cleavage System (EC 2.1.2.10), encoded by HMPREF9589_RS00385 or WP_002515979.1.
- 5-Methyltetrahydrofolate + NADP+ ⇌ 2 H+ + 5,10-Methylenetetrahydrofolate + NADPH in the cytosol. methylenetetrahydrofolate reductase NADPH2 (EC 1.5.1.20), encoded by HMPREF9589_RS0111390.
- 5,10-Methylenetetrahydrofolate + NADP+ ⇌ 5,10-Methenyltetrahydrofolate + NADPH in the cytosol. Methylenetetrahydrofolate Dehydrogenase (NADP) (EC 1.5.1.5), encoded by HMPREF9589_RS00365 and HMPREF9589_RS00365.
- 5-formyltetrahydrofolate(2-) + H+ ⇌ H2O + 5,10-Methenyltetrahydrofolate in the cytosol. aminomethyltransferase, encoded by WP_002515979.1 or HMPREF9589_RS00385.
- H2O + 5,10-Methenyltetrahydrofolate ⇌ 10-Formyltetrahydrofolate + H+ in the cytosol. Methenyltetrahydrofolate Cyclohydrolase (EC 3.5.4.9), encoded by (HMPREF9589_RS04070 or WP_032496461.1) or (HMPREF9589_RS00365 and HMPREF9589_RS00365).
- N2-Formyl-N1-(5-phospho-D-ribosyl)glycinamide + 2 H+ + 5,6,7,8-Tetrahydrofolate ⇌ N1-(5-Phospho-D-ribosyl)glycinamide + H2O + 5,10-Methenyltetrahydrofolate in the cytosol. rxn03005, encoded by HMPREF9589_RS00385 or WP_002515979.1.
- 2-Amino-4-hydroxy-6-hydroxymethyl-7,8-dihydropteridine diphosphate + 4-Aminobenzoate → Dihydropteroate + Diphosphate in the cytosol. dihydropteroate synthase (EC 2.5.1.15), encoded by 765091.3.1746.peg.
- 7,8-dihydroneopterin 3-triphosphate(4-) + 3 H2O → Dihydroneopterin + 2 H+ + 3 phosphate in the cytosol. alkaline phosphatase (Dihydroneopterin) (EC 3.1.3.1), encoded by WP_002515873.1 or WP_002515940.1 or WP_002524882.1 or WP_002515785.1.
- Dihydroneopterin → 2-Amino-4-hydroxy-6-hydroxymethyl-7,8-dihydropteridine + glycolaldehyde in the cytosol. dihydroneopterin aldolase (EC 4.1.2.25), encoded by 765091.3.1747_7.peg.
- 2-Amino-4-hydroxy-6-hydroxymethyl-7,8-dihydropteridine + ATP → 2-Amino-4-hydroxy-6-hydroxymethyl-7,8-dihydropteridine diphosphate + AMP + H+ in the cytosol. 2-amino-4-hydroxy-6-hydroxymethyldihydropteridine diphosphokinase (EC 2.7.6.3), encoded by 765091.3.1748.peg.
- meso-2,6-Diaminoheptanedioate + H2O + NADP+ ⇌ H+ + L-2-Amino-6-oxopimelate + NADPH + Ammonium in the cytosol. Meso-diaminopimelate D-dehydrogenase (EC 1.4.1.16), encoded by 765091.3.835.peg.
- 7,8-dihydroneopterin 3-triphosphate(4-) + H2O → Dihydroneopterin monophosphate + H+ + Diphosphate in the cytosol. Dihydroneopterin triphosphate pyrophosphatase (EC 3.6.1.-), no gene assigned.
- Dihydroneopterin monophosphate + H2O → Dihydroneopterin + phosphate in the cytosol. Dihydroneopterin monophosphate dephosphorylase (EC 3.6.1.-), no gene assigned.
- 5-formyltetrahydrofolate(2-) + ATP → ADP + 5,10-Methenyltetrahydrofolate + phosphate in the cytosol. 5-Formethyltetrahydrofolate Cyclo-Ligase (EC 6.3.3.2), encoded by (WP_002517401.1 or HMPREF9589_RS01975) or HMPREF9589_RS11020.
- GTP + H2O → Formamidopyrimidine nucleoside triphosphate in the cytosol. GTP 7, 8-8, 9-Dihydrolase (EC 3.5.4.16), encoded by HMPREF9589_RS03040.
- Formamidopyrimidine nucleoside triphosphate + H2O → 2,5-Diaminopyrimidine nucleoside triphosphate + Formate + H+ in the cytosol. Formamidopyrimidine Nucleoside Triphosphate 7, 8-8, 9-Dihydrolase (EC 3.5.4.16), encoded by HMPREF9589_RS03040.
- 2,5-Diaminopyrimidine nucleoside triphosphate → 2,5-Diamino-6-(5-triphosphoryl-3,4-trihydroxy-2-oxopentyl)- amino-4-oxopyrimidine in the cytosol. GTP 7, 8-8, 9-Dihydrolase (EC 3.5.4.16), encoded by HMPREF9589_RS03040.
- 7,8-dihydroneopterin 3-triphosphate(4-) + H2O → 2,5-Diamino-6-(5-triphosphoryl-3,4-trihydroxy-2-oxopentyl)- amino-4-oxopyrimidine in the cytosol. 2-Amino-4-Hydroxy-6- (Erythro-1, 2, 3-Trihydroxypropyl) Dihydropteridine Triphosphate 7, 8-8, 9-Dihydrolase (EC 3.5.4.16), encoded by HMPREF9589_RS03040.

Subsystem: Folate metabolism